KBase model GCF_000007725.1: Ubiquinone and other terpenoid-quinone biosynthesis
Organism: Buchnera aphidicola str. Bp (Baizongia pistaciae)
12 reactions and 1 gene.
The model file names no subsystems; reactions are grouped by the subsystem or pathway that their identifiers have in BiGG, VMH, KEGG or MetaCyc, so a group may be only a fragment of its pathway.

reaction | equation | compartment | EC | gene rule | PMID
rxn00527_c0: L-Tyrosine:2-oxoglutarate aminotransferase | 2-Oxoglutarate + L-Tyrosine <=> L-Glutamate + p-hydroxyphenylpyruvate | cytosol | 2.6.1.1, 2.6.1.5, 2.6.1.57 | BBP_RS00485 | -
rxn02832_c0: (1R,6R)-6-hydroxy-2-succinylcyclohexa-2,4-diene-1-carboxylate hydrolyase (2-succinylbenzoate-forming) | SHCHC => H2O + Succinylbenzoate | cytosol | 4.2.1.113 | - | -
rxn02831_c0: O-Succinylbenzoate:CoA ligase (AMP-forming) | ATP + CoA + Succinylbenzoate => PPi + AMP + H+ + Succinylbenzoyl-CoA | cytosol | 6.2.1.26 | - | -
rxn02898_c0: O-Succinylbenzoyl-CoA 1,4-dihydroxy-2-naphthoate-lyase | Succinylbenzoyl-CoA => CoA + 1-4-Dihydroxy-2-naphthoate | cytosol | 4.1.3.36 | - | -
rxn01258_c0: Chorismate hydroxymutase | Chorismate => Isochorismate | cytosol | 5.4.4.2, 5.4.99.6 | - | -
rxn00966_c0: chorismate pyruvate-lyase (4-hydroxybenzoate-forming) | Chorismate => Pyruvate + 4-Hydroxybenzoate | cytosol | 4.1.3.40 | - | -
rxn03893_c0: all-trans-octaprenyl-diphosphate:4-hydroxybenzoate 3-octaprenyltransferase | 4-Hydroxybenzoate + Farnesylfarnesylgeraniol => PPi + H+ + 3-Octaprenyl-4-hydroxybenzoate | cytosol | 2.5.1.-, 2.5.1.39 | - | -
rxn03393_c0: 3-octaprenyl-4-hydroxybenzoate carboxy-lyase | H+ + 3-Octaprenyl-4-hydroxybenzoate => CO2 + 2-Octaprenylphenol | cytosol | 4.1.1.- | - | -
rxn03397_c0 | S-Adenosyl-L-methionine + 2-Octaprenyl-6-methoxy-1,4-benzoquinone => S-Adenosyl-homocysteine + H+ + 2-Octaprenyl-3-methyl-6-methoxy-1,4-benzoquinone | cytosol | 2.1.1.201 | - | -
rxn04139_c0: 2-Octaprenyl-3-methyl-6-methoxy-1,4-benzoquinone ,NADPH2:oxygen oxidoreductase | NADPH + O2 + H+ + 2-Octaprenyl-3-methyl-6-methoxy-1,4-benzoquinone => H2O + NADP + 2-Octaprenyl-3-methyl-5-hydroxy-6-methoxy-1,4-benzoquinone | cytosol | 1.14.13.- | - | -
rxn11946_c0: 3-demethylubiquinone-9 3-o-methyltransferase | S-Adenosyl-L-methionine + 2-Octaprenyl-3-methyl-5-hydroxy-6-methoxy-1,4-benzoquinone => S-Adenosyl-homocysteine + H+ + Ubiquinone-8 | cytosol | 2.1.1.64 | - | -
rxn03395_c0: S-adenosyl-L-methionine:3-(all-trans-octaprenyl)benzene-1,2-diol 2-O-methyltransferase | S-Adenosyl-L-methionine + 2-Octaprenyl-6-hydroxyphenol => S-Adenosyl-homocysteine + H+ + 2-Octaprenyl-6-methoxyphenol | cytosol | 2.1.1.222 | - | -